Cardiolipin Biosynthesis CL(a-15:0/18:0/a-21:0/24:0) (SMP0320168)

Organism: Mus musculus
Category: Metabolite Pathway / Metabolic

Summary
Cardiolipin (CL) is an important component of the inner mitochondrial membrane where it constitutes about 20% of the total lipid composition. It is essential for the optimal function of numerous enzymes that are involved in mitochondrial energy metabolism (Wikipedia). Cardiolipin biosynthesis occurs mainly in the mitochondria, but there also exists an alternative synthesis route for CDP-diacylglycerol that takes place in the endoplasmic reticulum. This second route may supplement this pathway. All membrane-localized enzymes are coloured dark green in the image. First, dihydroxyacetone phosphate (or glycerone phosphate) from glycolysis is used by the cytosolic enzyme glycerol-3-phosphate dehydrogenase [NAD(+)] to synthesize sn-glycerol 3-phosphate. Second, the mitochondrial outer membrane enzyme glycerol-3-phosphate acyltransferase esterifies an acyl-group to the sn-1 position of sn-glycerol 3-phosphate to form 1-acyl-sn-glycerol 3-phosphate (lysophosphatidic acid or LPA). Third, the enzyme 1-acyl-sn-glycerol-3-phosphate acyltransferase converts LPA into phosphatidic acid (PA or 1,2-diacyl-sn-glycerol 3-phosphate) by esterifying an acyl-group to the sn-2 position of the glycerol backbone. PA is then transferred to the inner mitochondrial membrane to continue cardiolipin synthesis. Fourth, magnesium-dependent phosphatidate cytidylyltransferase catalyzes the conversion of PA into CDP-diacylglycerol. Fifth, CDP-diacylglycerol--glycerol-3-phosphate 3-phosphatidyltransferase synthesizes phosphatidylglycerophosphate (PGP). Sixth, phosphatidylglycerophosphatase and protein-tyrosine phosphatase dephosphorylates PGP to form phosphatidylglycerol (PG). Last, cardiolipin synthase catalyzes the synthesis of cardiolipin by transferring a phosphatidyl group from a second CDP-diacylglycerol to PG. It requires a divalent metal cation cofactor.

Reactions among these elements
1. Dihydroxyacetone phosphate + NADH => Glycerol 3-phosphate + NAD; catalyst: Glycerol-3-phosphate dehydrogenase [NAD(+)], cytoplasmic (Gpd1)

Proteins
Glycerol-3-phosphate dehydrogenase [NAD(+)], cytoplasmic (Gpd1, P13707); Glycerol-3-phosphate dehydrogenase [NAD(+)], cytoplasmic (Gpd1, Q5DTS5); 1-Acyl-sn-glycerol-3-phosphate acyltransferase epsilon (Agpat5, Q9D1E8); 1-acyl-sn-glycerol-3-phosphate acyltransferase epsilon (Agpat5, Q8CGN6); Phosphatidate cytidylyltransferase 2 (Cds2, Q99L43); Phosphatidate cytidylyltransferase 2 (Cds2, Q6NSU1); CDP-diacylglycerol--glycerol-3-phosphate 3-phosphatidyltransferase, mitochondrial (Pgs1, Q8BHF7); CDP-diacylglycerol--glycerol-3-phosphate 3-phosphatidyltransferase, mitochondrial (Pgs1, Q8R4R7); Phosphatidylglycerophosphatase and protein-tyrosine phosphatase 1 (Ptpmt1, Q66GT5); Phosphatidylglycerophosphatase and protein-tyrosine phosphatase 1 (Ptpmt1, Q9D622); Glycerol-3-phosphate acyltransferase; Cardiolipin synthase

Genes in the diagram
Gpam, Crls1

Metabolites
Anteisopentadecanoyl-CoA; Coenzyme A; Cytidine monophosphate; Cytidine triphosphate; Dihydroxyacetone phosphate; Glycerol 3-phosphate; Hydrogen Ion; NAD; NADH; PG(16:0/16:0); Phosphate; Pyrophosphate; Stearoyl-CoA; Water

References
PMID 3027100, PMID 3755721, PMID 3015943, PMID 1721057, PMID 16682971, PMID 16141072